One subsystem of Path2Models BMID000000140809, a genome-scale metabolic model of Rickettsia prowazekii str. RpGvF24: 1 reaction and 1 gene.
The model assigns no subsystems; reactions are grouped by the KEGG pathway of their KEGG reaction, so a group may be only a fragment of its pathway. Arrows are two-way because the pipeline did not curate directions.

1. Acetyl-CoA:acetyl-CoA C-acetyltransferase, EC 2.3.1.16, 2.3.1.9
   CoA + acetoacetyl-CoA(4-) ⇌ 2 acetyl-CoA(4-)  (intracellular)
   Genes: MA7_03560

Subsystem: Synthesis and degradation of ketone bodies